One subsystem of AGORA2 Kluyvera cryocrescens L2, a genome-scale metabolic model of Kluyvera cryocrescens L2, version 2.01: 17 reactions and 17 genes.
Reactions are grouped by the subsystem they have in other AGORA2 strains.

1. D-Fructose 1-Phosphate D-Glyceraldehyde-3-Phosphate-Lyase, EC 4.1.2.13
   D-Fructose 1-phosphate <=> Dihydroxyacetone phosphate + D-Glyceraldehyde  (cytoplasm)
   Genes: KP80_RS02335

2. L-fuculose 1-phosphate aldolase, EC 4.1.2.17
   L-Fuculose 1-phosphate <=> Dihydroxyacetone phosphate + (S)-lactaldehyde  (cytoplasm)
   Genes: KP80_RS03055

3. Rhamnulose-1-phosphate aldolase, EC 4.1.2.19
   L-Rhamnulose 1-phosphate <=> Dihydroxyacetone phosphate + (S)-lactaldehyde  (cytoplasm)
   Genes: KP80_RS13680

4. L-fucose isomerase, EC 5.3.1.25
   L-fucose <=> L-fuculose  (cytoplasm)
   Genes: KP80_RS03045

5. L-fuculokinase, EC 2.7.1.51
   ATP + L-fuculose => ADP + L-Fuculose 1-phosphate + H+  (cytoplasm)
   Genes: KP80_RS03040

6. Hexokinase (D-Mannose:ATP), EC 2.7.1.1, 2.7.1.7
   ATP + D-Mannose => ADP + H+ + D-Mannose 6-phosphate  (cytoplasm)

7. Mannose-6-Phosphate Isomerase, EC 5.3.1.8
   D-Mannose 6-phosphate <=> D-Fructose 6-phosphate  (cytoplasm)
   Genes: KP80_RS09590 or KP80_RS19240

8. mannitol-1-phosphate 5-dehydrogenase, EC 1.1.1.17
   D-Mannitol 1-phosphate + NAD+ <=> D-Fructose 6-phosphate + H+ + NADH  (cytoplasm)
   Genes: KP80_RS16410

9. Phosphomannomutase, EC 5.4.2.8
   D-Mannose 1-phosphate <=> D-Mannose 6-phosphate  (cytoplasm)
   Genes: KP80_RS11195 or KP80_RS19245

10. Mannose-1-Phosphate Guanylyltransferase (GDP), EC 2.7.7.22
   GDP + H+ + D-Mannose 1-phosphate => GDP-alpha-D-mannose(2-) + phosphate  (cytoplasm)
   Genes: KP80_RS19240

11. GDP-D-Mannose Dehydratase, EC 4.2.1.47
   GDP-alpha-D-mannose(2-) => GDP-4-dehydro-6-deoxy-alpha-D-mannose(2-) + H2O  (cytoplasm)
   Genes: KP80_RS19220

12. GDP-L-Fucose Synthase, EC 1.1.1.271
   GDP-4-dehydro-6-deoxy-alpha-D-mannose(2-) + H+ + NADPH => GDP-L-fucose(2-) + NADP+  (cytoplasm)
   Genes: KP80_RS19225

13. Alpha-galactosidase (EC 3.2.1.22)
   H2O + mannotriose (beta-1,4) <=> D-Galactose + Melibiose  (cytoplasm)
   Genes: KP80_RS15075

14. L-rhamnose isomerase, EC 5.3.1.14
   L-Rhamnose <=> L-Rhamnulose  (cytoplasm)
   Genes: KP80_RS13685

15. rhamnulokinase, EC 2.7.1.5
   ATP + L-Rhamnulose => ADP + H+ + L-Rhamnulose 1-phosphate  (cytoplasm)
   Genes: KP80_RS13690

16. xylose isomerase, EC 5.3.1.5
   D-glucose <=> D-Fructose  (cytoplasm)
   Genes: KP80_RS07500

17. Hexokinase (D-Fructose:ATP), EC 2.7.1.1, 2.7.1.4
   ATP + D-Fructose => ADP + D-Fructose 6-phosphate + H+  (cytoplasm)
   Genes: KP80_RS13800

Subsystem: Fructose and mannose metabolism